One subsystem of AGORA2 Intestinibacter nov ERR2221096, a genome-scale metabolic model of Intestinibacter nov ERR2221096, version 2.01: 76 reactions and 7 genes.
Reactions are grouped by the subsystem they have in other AGORA2 strains.

- H+ + Malonyl-[acyl-carrier protein] + Octanoyl-ACP (n-C8:0ACP) -> 3-Oxodecanoyl-[acyl-carrier protein] + acyl carrier protein + CO2 in the cytoplasm. 3-oxoacyl-[acyl-carrier-protein] synthase (n-C10:0) (EC 2.3.1.41), encoded by ERR2221096.contigs.RAST.CDS.1688 and ERR2221096.contigs.RAST.CDS.1693.
- 3-Oxodecanoyl-[acyl-carrier protein] + H+ + NADPH <-> (R)-3-Hydroxydecanoyl-[acyl-carrier protein] + NADP+ in the cytoplasm. 3-oxoacyl-[acyl-carrier-protein] reductase (n-C10:0) (EC 1.1.1.100), encoded by ERR2221096.contigs.RAST.CDS.241 or ERR2221096.contigs.RAST.CDS.452 or ERR2221096.contigs.RAST.CDS.1692 or ERR2221096.contigs.RAST.CDS.374 or ERR2221096.contigs.RAST.CDS.99.
- 10-methyl-undecanoyl-ACP + H+ + Malonyl-[acyl-carrier protein] -> 12-methyl-3-oxo-tridecanoyl-ACP + acyl carrier protein + CO2 in the cytoplasm. 10-methyl-undecanoyl-ACPmalonyl-[acyl-carrier-protein] C-acyltransferase (decarboxylating) (EC 2.3.1.41), encoded by ERR2221096.contigs.RAST.CDS.1688 and ERR2221096.contigs.RAST.CDS.1693.
- 12-methyl-3-oxo-tridecanoyl-ACP + H+ + NADPH <-> 12-methyl-3-hydroxy-tridecanoyl-ACP + NADP+ in the cytoplasm. 12-methyl-3-oxo-tridecanoyl-ACPNADP+ oxidoreductase (EC 1.1.1.100), encoded by ERR2221096.contigs.RAST.CDS.241 or ERR2221096.contigs.RAST.CDS.374 or ERR2221096.contigs.RAST.CDS.99 or ERR2221096.contigs.RAST.CDS.1692 or ERR2221096.contigs.RAST.CDS.452.
- Decanoyl-ACP (n-C10:0ACP) + H+ + Malonyl-[acyl-carrier protein] -> 3-Oxododecanoyl-[acyl-carrier protein] + acyl carrier protein + CO2 in the cytoplasm. 3-oxoacyl-[acyl-carrier-protein] synthase (n-C12:0) (EC 2.3.1.41), encoded by ERR2221096.contigs.RAST.CDS.1693 and ERR2221096.contigs.RAST.CDS.1688.
- 3-Oxododecanoyl-[acyl-carrier protein] + H+ + NADPH <-> (R)-3-Hydroxydodecanoyl-[acyl-carrier protein] + NADP+ in the cytoplasm. 3-oxoacyl-[acyl-carrier-protein] reductase (n-C12:0) (EC 1.1.1.100), encoded by ERR2221096.contigs.RAST.CDS.452 or ERR2221096.contigs.RAST.CDS.1692 or ERR2221096.contigs.RAST.CDS.374 or ERR2221096.contigs.RAST.CDS.99 or ERR2221096.contigs.RAST.CDS.241.
- 12-methyl-tridecanoyl-ACP + H+ + Malonyl-[acyl-carrier protein] -> 14-methyl-3-oxo-pentadecanoyl-ACP + acyl carrier protein + CO2 in the cytoplasm. 12-methyl-tridecanoyl-ACPmalonyl-[acyl-carrier-protein] C-acyltransferase (decarboxylating) (EC 2.3.1.41), encoded by ERR2221096.contigs.RAST.CDS.1693 and ERR2221096.contigs.RAST.CDS.1688.
- 14-methyl-3-oxo-pentadecanoyl-ACP + H+ + NADPH <-> 14-methyl-3-hydroxy-pentadecanoyl-ACP + NADP+ in the cytoplasm. 14-methyl-3-oxo-pentadecanoyl-ACPNADP+ oxidoreductase (EC 1.1.1.100), encoded by ERR2221096.contigs.RAST.CDS.241 or ERR2221096.contigs.RAST.CDS.452 or ERR2221096.contigs.RAST.CDS.1692 or ERR2221096.contigs.RAST.CDS.99 or ERR2221096.contigs.RAST.CDS.374.
- Dodecanoyl-ACP (n-C12:0ACP) + H+ + Malonyl-[acyl-carrier protein] -> 3-Oxotetradecanoyl-[acyl-carrier protein] + acyl carrier protein + CO2 in the cytoplasm. 3-oxoacyl-[acyl-carrier-protein] synthase (n-C14:0) (EC 2.3.1.41), encoded by ERR2221096.contigs.RAST.CDS.1693 and ERR2221096.contigs.RAST.CDS.1688.
- 3-Oxotetradecanoyl-[acyl-carrier protein] + H+ + NADPH <-> (R)-3-Hydroxytetradecanoyl-[acyl-carrier protein] + NADP+ in the cytoplasm. 3-oxoacyl-[acyl-carrier-protein] reductase (n-C14:0) (EC 1.1.1.100), encoded by ERR2221096.contigs.RAST.CDS.452 or ERR2221096.contigs.RAST.CDS.1692 or ERR2221096.contigs.RAST.CDS.99 or ERR2221096.contigs.RAST.CDS.374 or ERR2221096.contigs.RAST.CDS.241.
- H+ + Malonyl-[acyl-carrier protein] + Myristoyl-ACP (n-C14:0ACP) -> 3-Oxohexadecanoyl-[acyl-carrier protein] + acyl carrier protein + CO2 in the cytoplasm. 3-oxoacyl-[acyl-carrier-protein] synthase (n-C16:0) (EC 2.3.1.41), encoded by ERR2221096.contigs.RAST.CDS.1693 and ERR2221096.contigs.RAST.CDS.1688.
- 3-Oxohexadecanoyl-[acyl-carrier protein] + H+ + NADPH <-> R-3-hydroxypalmitoyl-[acyl-carrier protein] + NADP+ in the cytoplasm. 3-oxoacyl-[acyl-carrier-protein] reductase (n-C16:0) (EC 1.1.1.100), encoded by ERR2221096.contigs.RAST.CDS.452 or ERR2221096.contigs.RAST.CDS.1692 or ERR2221096.contigs.RAST.CDS.374 or ERR2221096.contigs.RAST.CDS.99 or ERR2221096.contigs.RAST.CDS.241.
- H+ + Malonyl-[acyl-carrier protein] + Palmitoyl-ACP (n-C16:0ACP) -> 3-Oxooctadecanoyl-[acyl-carrier protein] + acyl carrier protein + CO2 in the cytoplasm. 3-oxoacyl-[acyl-carrier-protein] synthase (n-C18:0) (EC 2.3.1.41), encoded by ERR2221096.contigs.RAST.CDS.1688 and ERR2221096.contigs.RAST.CDS.1693.
- 3-Oxooctadecanoyl-[acyl-carrier protein] + H+ + NADPH <-> (R)-3-Hydroxyoctadecanoyl-[acyl-carrier protein] + NADP+ in the cytoplasm. 3-oxoacyl-[acyl-carrier-protein] reductase (n-C18:0) (EC 1.1.1.100), encoded by ERR2221096.contigs.RAST.CDS.452 or ERR2221096.contigs.RAST.CDS.1692 or ERR2221096.contigs.RAST.CDS.99 or ERR2221096.contigs.RAST.CDS.374 or ERR2221096.contigs.RAST.CDS.241.
- 2-methylpropionyl-ACP,isobutyryl-ACP + H+ + Malonyl-[acyl-carrier protein] -> 4-methyl-3-oxo-pentanoyl-ACP + acyl carrier protein + CO2 in the cytoplasm. 2-methylpropionyl-ACPmalonyl-[acyl-carrier-protein] C-acyltransferase (decarboxylating) (EC 2.3.1.41), encoded by ERR2221096.contigs.RAST.CDS.1693 and ERR2221096.contigs.RAST.CDS.1688.
- 4-methyl-3-oxo-pentanoyl-ACP + H+ + NADPH <-> 4-methyl-3-hydroxy-pentanoyl-ACP + NADP+ in the cytoplasm. 4-methyl-3-oxo-pentanoyl-ACPNADP+ oxidoreductase (EC 1.1.1.100), encoded by ERR2221096.contigs.RAST.CDS.99 or ERR2221096.contigs.RAST.CDS.374 or ERR2221096.contigs.RAST.CDS.1692 or ERR2221096.contigs.RAST.CDS.452 or ERR2221096.contigs.RAST.CDS.241.
- 3-methylbutanoyl-ACP,isovaleryl-ACP + H+ + Malonyl-[acyl-carrier protein] -> 5-methyl-3-oxo-hexanoyl-ACP + acyl carrier protein + CO2 in the cytoplasm. 3-methylbutanoyl-ACPmalonyl-[acyl-carrier-protein] C-acyltransferase (decarboxylating) (EC 2.3.1.41), encoded by ERR2221096.contigs.RAST.CDS.1688 and ERR2221096.contigs.RAST.CDS.1693.
- 5-methyl-3-oxo-hexanoyl-ACP + H+ + NADPH <-> 5-methyl-3-hydroxy-hexanoyl-ACP + NADP+ in the cytoplasm. 5-methyl-3-oxo-hexanoyl-ACPNADP+ oxidoreductase (EC 1.1.1.100), encoded by ERR2221096.contigs.RAST.CDS.99 or ERR2221096.contigs.RAST.CDS.374 or ERR2221096.contigs.RAST.CDS.452 or ERR2221096.contigs.RAST.CDS.1692 or ERR2221096.contigs.RAST.CDS.241.
- 5-methyl-3-hydroxy-hexanoyl-ACP -> 5-methyl-trans-hex-2-enoyl-ACP + H2O in the cytoplasm. 5-methyl-3-hydroxy-hexanoyl-ACP hydro-lyase (EC 4.2.1.59), no gene assigned.
- 5-methyl-trans-hex-2-enoyl-ACP + H+ + NADPH -> 5-methyl-hexanoyl-ACP + NADP+ in the cytoplasm. 5mthex2eACP[c][e]:nad[c]P+ oxidoreductase (A-specific) (EC 1.3.1.10), no gene assigned.
- 5-methyl-hexanoyl-ACP + H+ + Malonyl-[acyl-carrier protein] -> 7-methyl-3-oxo-octanoyl-ACP + acyl carrier protein + CO2 in the cytoplasm. 5-methyl-hexanoyl-ACPmalonyl-[acyl-carrier-protein] C-acyltransferase (decarboxylating) (EC 2.3.1.41), encoded by ERR2221096.contigs.RAST.CDS.1688 and ERR2221096.contigs.RAST.CDS.1693.
- 7-methyl-3-oxo-octanoyl-ACP + H+ + NADPH <-> 7-methyl-3-hydroxy-octanoyl-ACP + NADP+ in the cytoplasm. 7-methyl-3-oxo-octanoyl-ACPNADP+ oxidoreductase (EC 1.1.1.100), encoded by ERR2221096.contigs.RAST.CDS.1692 or ERR2221096.contigs.RAST.CDS.452 or ERR2221096.contigs.RAST.CDS.99 or ERR2221096.contigs.RAST.CDS.374 or ERR2221096.contigs.RAST.CDS.241.
- 7-methyl-3-hydroxy-octanoyl-ACP -> 7-methyl-trans-oct-2-enoyl-ACP + H2O in the cytoplasm. 7-methyl-3-hydroxy-octanoyl-ACP hydro-lyase (EC 4.2.1.59), no gene assigned.
- 7-methyl-trans-oct-2-enoyl-ACP + H+ + NADPH -> 7-methyl-octanoyl-ACP + NADP+ in the cytoplasm. 7mtoct2eACP[c][e]:nad[c]P+ oxidoreductase (A-specific) (EC 1.3.1.10), no gene assigned.
- 7-methyl-octanoyl-ACP + H+ + Malonyl-[acyl-carrier protein] -> 9-methyl-3-oxo-decanoyl-ACP + acyl carrier protein + CO2 in the cytoplasm. 7-methyl-octanoyl-ACPmalonyl-[acyl-carrier-protein] C-acyltransferase (decarboxylating) (EC 2.3.1.41), encoded by ERR2221096.contigs.RAST.CDS.1693 and ERR2221096.contigs.RAST.CDS.1688.
- 9-methyl-3-oxo-decanoyl-ACP + H+ + NADPH <-> 9-methyl-3-hydroxy-decanoyl-ACP + NADP+ in the cytoplasm. 9-methyl-3-oxo-decanoyl-ACPNADP+ oxidoreductase (EC 1.1.1.100), encoded by ERR2221096.contigs.RAST.CDS.374 or ERR2221096.contigs.RAST.CDS.99 or ERR2221096.contigs.RAST.CDS.452 or ERR2221096.contigs.RAST.CDS.1692 or ERR2221096.contigs.RAST.CDS.241.
- 9-methyl-3-hydroxy-decanoyl-ACP -> 9-methyl-trans-dec-2-enoyl-ACP + H2O in the cytoplasm. 9-methyl-3-hydroxy-decanoyl-ACP hydro-lyase (EC 4.2.1.59), no gene assigned.
- 9-methyl-trans-dec-2-enoyl-ACP + H+ + NADH -> 9-methyl-decanoyl-ACP + NAD+ in the cytoplasm. 9-methyl-trans-dec-2-enoyl-ACPNAD+ oxidoreductase (A-specific) (EC 1.3.1.9), no gene assigned.
- 9-methyl-decanoyl-ACP + H+ + Malonyl-[acyl-carrier protein] -> 11-methyl-3-oxo-dodecanoyl-ACP + acyl carrier protein + CO2 in the cytoplasm. 9-methyl-decanoyl-ACPmalonyl-[acyl-carrier-protein] C-acyltransferase (decarboxylating) (EC 2.3.1.41), encoded by ERR2221096.contigs.RAST.CDS.1688 and ERR2221096.contigs.RAST.CDS.1693.
- 11-methyl-3-oxo-dodecanoyl-ACP + H+ + NADPH <-> 11-methyl-3-hydroxy-dodecanoyl-ACP + NADP+ in the cytoplasm. 11-methyl-3-oxo-dodecanoyl-ACPNADP+ oxidoreductase (EC 1.1.1.100), encoded by ERR2221096.contigs.RAST.CDS.99 or ERR2221096.contigs.RAST.CDS.374 or ERR2221096.contigs.RAST.CDS.1692 or ERR2221096.contigs.RAST.CDS.452 or ERR2221096.contigs.RAST.CDS.241.
- 11-methyl-3-hydroxy-dodecanoyl-ACP -> 11-methyl-trans-dodec-2-enoyl-ACP + H2O in the cytoplasm. 11-methyl-3-hydroxy-dodecanoyl-ACP hydro-lyase (EC 4.2.1.59), no gene assigned.
- 11-methyl-trans-dodec-2-enoyl-ACP + H+ + NADH -> 11-methyl-dodecanoyl-ACP + NAD+ in the cytoplasm. 11-methyl-trans-dodec-2-enoyl-ACPNAD+ oxidoreductase (A-specific) (EC 1.3.1.9), no gene assigned.
- 11-methyl-dodecanoyl-ACP + H+ + Malonyl-[acyl-carrier protein] -> 13-methyl-3-oxo-tetra-decanoyl-ACP + acyl carrier protein + CO2 in the cytoplasm. 11-methyl-dodecanoyl-ACPmalonyl-[acyl-carrier-protein] C-acyltransferase (decarboxylating) (EC 2.3.1.41), encoded by ERR2221096.contigs.RAST.CDS.1693 and ERR2221096.contigs.RAST.CDS.1688.
- 13-methyl-3-oxo-tetra-decanoyl-ACP + H+ + NADPH <-> 13-methyl-3-hydroxy-tetra-decanoyl-ACP + NADP+ in the cytoplasm. 13-methyl-3-oxo-tetra-decanoyl-ACPNADP+ oxidoreductase (EC 1.1.1.100), encoded by ERR2221096.contigs.RAST.CDS.374 or ERR2221096.contigs.RAST.CDS.99 or ERR2221096.contigs.RAST.CDS.452 or ERR2221096.contigs.RAST.CDS.1692 or ERR2221096.contigs.RAST.CDS.241.
- 13-methyl-3-hydroxy-tetra-decanoyl-ACP -> 13-methyl-trans-tetra-dec-2-enoyl-ACP + H2O in the cytoplasm. 13-methyl-3-hydroxy-tetra-decanoyl-ACP hydro-lyase (EC 4.2.1.59), no gene assigned.
- 13-methyl-trans-tetra-dec-2-enoyl-ACP + H+ + NADH -> 13-methyl-tetra-decanoyl-ACP + NAD+ in the cytoplasm. 13-methyl-trans-tetra-dec-2-enoyl-ACPNAD+ oxidoreductase (A-specific) (EC 1.3.1.9), no gene assigned.
- 13-methyl-tetra-decanoyl-ACP + H+ + Malonyl-[acyl-carrier protein] -> 15-methyl-3-oxo-hexa-decanoyl-ACP + acyl carrier protein + CO2 in the cytoplasm. 13-methyl-tetra-decanoyl-ACPmalonyl-[acyl-carrier-protein] C-acyltransferase (decarboxylating) (EC 2.3.1.41), encoded by ERR2221096.contigs.RAST.CDS.1688 and ERR2221096.contigs.RAST.CDS.1693.
- 15-methyl-3-oxo-hexa-decanoyl-ACP + H+ + NADPH <-> 15-methyl-3-hydroxy-hexa-decanoyl-ACP + NADP+ in the cytoplasm. 15-methyl-3-oxo-hexa-decanoyl-ACPNADP+ oxidoreductase (EC 1.1.1.100), encoded by ERR2221096.contigs.RAST.CDS.241 or ERR2221096.contigs.RAST.CDS.1692 or ERR2221096.contigs.RAST.CDS.452 or ERR2221096.contigs.RAST.CDS.99 or ERR2221096.contigs.RAST.CDS.374.
- 15-methyl-3-hydroxy-hexa-decanoyl-ACP -> 15-methyl-trans-hexa-dec-2-enoyl-ACP + H2O in the cytoplasm. 15-methyl-3-hydroxy-hexa-decanoyl-ACP hydro-lyase (EC 4.2.1.59), no gene assigned.
- 15-methyl-trans-hexa-dec-2-enoyl-ACP + H+ + NADPH -> 15-methyl-hexa-decanoyl-ACP + NADP+ in the cytoplasm. 15mtpalm2eACP[c][e]:nad[c]P+ oxidoreductase (A-specific) (EC 1.3.1.10), no gene assigned.
- 2-methylbutanoyl-ACP,2-methylbutyryl-ACP + H+ + Malonyl-[acyl-carrier protein] -> 4-methyl-3-oxo-hexanoyl-ACP + acyl carrier protein + CO2 in the cytoplasm. 4-methyl-3-oxo-hexanoyl-ACPmalonyl-[acyl-carrier-protein] C-acyltransferase (decarboxylating) (EC 2.3.1.41), encoded by ERR2221096.contigs.RAST.CDS.1693 and ERR2221096.contigs.RAST.CDS.1688.
- 4-methyl-3-oxo-hexanoyl-ACP + H+ + NADPH <-> 4-methyl-3-hydroxy-hexanoyl-ACP + NADP+ in the cytoplasm. 4-methyl-3-oxo-hexanoyl-ACPNADP+ oxidoreductase (EC 1.1.1.100), encoded by ERR2221096.contigs.RAST.CDS.374 or ERR2221096.contigs.RAST.CDS.99 or ERR2221096.contigs.RAST.CDS.1692 or ERR2221096.contigs.RAST.CDS.452 or ERR2221096.contigs.RAST.CDS.241.
- 4-methyl-3-hydroxy-hexanoyl-ACP -> 4-methyl-trans-hex-2-enoyl-ACP + H2O in the cytoplasm. 4-methyl-3-hydroxy-hexanoyl-ACP hydro-lyase (EC 4.2.1.59), no gene assigned.
- 4-methyl-trans-hex-2-enoyl-ACP + H+ + NADPH -> 4-methyl-hexanoyl-ACP + NADP+ in the cytoplasm. 4mthex2eACP[c][e]:nad[c]P+ oxidoreductase (A-specific) (EC 1.3.1.10), no gene assigned.
- 4-methyl-hexanoyl-ACP + H+ + Malonyl-[acyl-carrier protein] -> 6-methyl-3-oxo-octanoyl-ACP + acyl carrier protein + CO2 in the cytoplasm. 4-methyl-hexanoyl-ACPmalonyl-[acyl-carrier-protein] C-acyltransferase (decarboxylating) (EC 2.3.1.41), encoded by ERR2221096.contigs.RAST.CDS.1693 and ERR2221096.contigs.RAST.CDS.1688.
- 6-methyl-3-oxo-octanoyl-ACP + H+ + NADPH <-> 6-methyl-3-hydroxy-octanoyl-ACP + NADP+ in the cytoplasm. 6-methyl-3-oxo-octanoyl-ACPNADP+ oxidoreductase (EC 1.1.1.100), encoded by ERR2221096.contigs.RAST.CDS.452 or ERR2221096.contigs.RAST.CDS.1692 or ERR2221096.contigs.RAST.CDS.99 or ERR2221096.contigs.RAST.CDS.374 or ERR2221096.contigs.RAST.CDS.241.
- 6-methyl-3-hydroxy-octanoyl-ACP -> 6-methyl-trans-oct-2-enoyl-ACP + H2O in the cytoplasm. 6-methyl-3-hydroxy-octanoyl-ACP hydro-lyase (EC 4.2.1.59), no gene assigned.
- 6-methyl-trans-oct-2-enoyl-ACP + H+ + NADH -> 6-methyl-octanoyl-ACP + NAD+ in the cytoplasm. 6-methyl-trans-oct-2-enoyl-ACPNAD+ oxidoreductase (A-specific) (EC 1.3.1.9), no gene assigned.
- 6-methyl-octanoyl-ACP + H+ + Malonyl-[acyl-carrier protein] -> 8-methyl-3-oxo-decanoyl-ACP + acyl carrier protein + CO2 in the cytoplasm. 6-methyl-octanoyl-ACPmalonyl-[acyl-carrier-protein] C-acyltransferase (decarboxylating) (EC 2.3.1.41), encoded by ERR2221096.contigs.RAST.CDS.1688 and ERR2221096.contigs.RAST.CDS.1693.
- 8-methyl-3-oxo-decanoyl-ACP + H+ + NADPH <-> 8-methyl-3-hydroxy-decanoyl-ACP + NADP+ in the cytoplasm. 8-methyl-3-oxo-decanoyl-ACPNADP+ oxidoreductase (EC 1.1.1.100), encoded by ERR2221096.contigs.RAST.CDS.241 or ERR2221096.contigs.RAST.CDS.452 or ERR2221096.contigs.RAST.CDS.1692 or ERR2221096.contigs.RAST.CDS.374 or ERR2221096.contigs.RAST.CDS.99.
- 8-methyl-3-hydroxy-decanoyl-ACP -> 8-methyl-trans-dec-2-enoyl-ACP + H2O in the cytoplasm. 8-methyl-3-hydroxy-decanoyl-ACP hydro-lyase (EC 4.2.1.59), no gene assigned.
- 8-methyl-trans-dec-2-enoyl-ACP + H+ + NADH -> 8-methyl-decanoyl-ACP + NAD+ in the cytoplasm. 8-methyl-trans-dec-2-enoyl-ACPNAD+ oxidoreductase (A-specific) (EC 1.3.1.9), no gene assigned.
- 8-methyl-decanoyl-ACP + H+ + Malonyl-[acyl-carrier protein] -> 10-methyl-3-oxo-dodecanoyl-ACP + acyl carrier protein + CO2 in the cytoplasm. 8-methyl-decanoyl-ACPmalonyl-[acyl-carrier-protein] C-acyltransferase (decarboxylating) (EC 2.3.1.41), encoded by ERR2221096.contigs.RAST.CDS.1688 and ERR2221096.contigs.RAST.CDS.1693.
- 10-methyl-3-oxo-dodecanoyl-ACP + H+ + NADPH <-> 10-methyl-3-hydroxy-dodecanoyl-ACP + NADP+ in the cytoplasm. 10-methyl-3-oxo-dodecanoyl-ACPNADP+ oxidoreductase (EC 1.1.1.100), encoded by ERR2221096.contigs.RAST.CDS.374 or ERR2221096.contigs.RAST.CDS.99 or ERR2221096.contigs.RAST.CDS.1692 or ERR2221096.contigs.RAST.CDS.452 or ERR2221096.contigs.RAST.CDS.241.
- 10-methyl-3-hydroxy-dodecanoyl-ACP -> 10-methyl-trans-dodec-2-enoyl-ACP + H2O in the cytoplasm. 10-methyl-3-hydroxy-dodecanoyl-ACP hydro-lyase (EC 4.2.1.59), no gene assigned.
- 10-methyl-trans-dodec-2-enoyl-ACP + H+ + NADPH -> 10-methyl-dodecanoyl-ACP + NADP+ in the cytoplasm. 10mtddec2eACP[c][e]:nad[c]P+ oxidoreductase (A-specific) (EC 1.3.1.10), no gene assigned.
- 10-methyl-dodecanoyl-ACP + H+ + Malonyl-[acyl-carrier protein] -> 12-methyl-3-oxo-tetra-decanoyl-ACP + acyl carrier protein + CO2 in the cytoplasm. 10-methyl-dodecanoyl-ACPmalonyl-[acyl-carrier-protein] C-acyltransferase (decarboxylating) (EC 2.3.1.41), encoded by ERR2221096.contigs.RAST.CDS.1693 and ERR2221096.contigs.RAST.CDS.1688.
- 12-methyl-3-oxo-tetra-decanoyl-ACP + H+ + NADPH <-> 12-methyl-3-hydroxy-tetra-decanoyl-ACP + NADP+ in the cytoplasm. 12-methyl-3-oxo-tetra-decanoyl-ACPNADP+ oxidoreductase (EC 1.1.1.100), encoded by ERR2221096.contigs.RAST.CDS.241 or ERR2221096.contigs.RAST.CDS.99 or ERR2221096.contigs.RAST.CDS.374 or ERR2221096.contigs.RAST.CDS.1692 or ERR2221096.contigs.RAST.CDS.452.
- 12-methyl-3-hydroxy-tetra-decanoyl-ACP -> 12-methyl-trans-tetra-dec-2-enoyl-ACP + H2O in the cytoplasm. 12-methyl-3-hydroxy-tetra-decanoyl-ACP hydro-lyase (EC 4.2.1.59), no gene assigned.
- 12-methyl-trans-tetra-dec-2-enoyl-ACP + H+ + NADH -> 12-methyl-tetra-decanoyl-ACP + NAD+ in the cytoplasm. 12-methyl-trans-tetra-dec-2-enoyl-ACPNAD+ oxidoreductase (A-specific) (EC 1.3.1.9), no gene assigned.
- 12-methyl-tetra-decanoyl-ACP + H+ + Malonyl-[acyl-carrier protein] -> 14-methyl-3-oxo-hexa-decanoyl-ACP + acyl carrier protein + CO2 in the cytoplasm. 12-methyl-tetra-decanoyl-ACPmalonyl-[acyl-carrier-protein] C-acyltransferase (decarboxylating) (EC 2.3.1.41), encoded by ERR2221096.contigs.RAST.CDS.1693 and ERR2221096.contigs.RAST.CDS.1688.
- 14-methyl-3-oxo-hexa-decanoyl-ACP + H+ + NADPH <-> 14-methyl-3-hydroxy-hexa-decanoyl-ACP + NADP+ in the cytoplasm. 14-methyl-3-oxo-hexa-decanoyl-ACPNADP+ oxidoreductase (EC 1.1.1.100), encoded by ERR2221096.contigs.RAST.CDS.452 or ERR2221096.contigs.RAST.CDS.1692 or ERR2221096.contigs.RAST.CDS.374 or ERR2221096.contigs.RAST.CDS.99 or ERR2221096.contigs.RAST.CDS.241.
- 14-methyl-3-hydroxy-hexa-decanoyl-ACP -> 14-methyl-trans-hexa-dec-2-enoyl-ACP + H2O in the cytoplasm. 14-methyl-3-hydroxy-hexa-decanoyl-ACP hydro-lyase (EC 4.2.1.59), no gene assigned.
- 14-methyl-trans-hexa-dec-2-enoyl-ACP + H+ + NADPH -> 14-methyl-hexa-decanoyl-ACP + NADP+ in the cytoplasm. 14mtpalm2eACP[c][e]:nad[c]P+ oxidoreductase (A-specific) (EC 1.3.1.10), no gene assigned.
- 4-methyl-pentanoyl-ACP + H+ + Malonyl-[acyl-carrier protein] -> 6-methyl-3-oxo-heptanoyl-ACP + acyl carrier protein + CO2 in the cytoplasm. 4-methyl-pentanoyl-ACPmalonyl-[acyl-carrier-protein] C-acyltransferase (decarboxylating) (EC 2.3.1.41), encoded by ERR2221096.contigs.RAST.CDS.1688 and ERR2221096.contigs.RAST.CDS.1693.
- 6-methyl-3-oxo-heptanoyl-ACP + H+ + NADPH <-> 6-methyl-3-hydroxy-heptanoyl-ACP + NADP+ in the cytoplasm. 6-methyl-3-oxo-heptanoyl-ACPNADP+ oxidoreductase (EC 1.1.1.100), encoded by ERR2221096.contigs.RAST.CDS.241 or ERR2221096.contigs.RAST.CDS.1692 or ERR2221096.contigs.RAST.CDS.452 or ERR2221096.contigs.RAST.CDS.99 or ERR2221096.contigs.RAST.CDS.374.
- Butyryl-ACP (n-C4:0ACP) + H+ + Malonyl-[acyl-carrier protein] -> 3-Oxohexanoyl-[acyl-carrier protein] + acyl carrier protein + CO2 in the cytoplasm. 3-oxoacyl-[acyl-carrier-protein] synthase (n-C6:0) (EC 2.3.1.41), encoded by ERR2221096.contigs.RAST.CDS.1693 and ERR2221096.contigs.RAST.CDS.1688.
- 3-Oxohexanoyl-[acyl-carrier protein] + H+ + NADPH <-> (R)-3-Hydroxyhexanoyl-[acyl-carrier protein] + NADP+ in the cytoplasm. 3-oxoacyl-[acyl-carrier-protein] reductase (n-C6:0) (EC 1.1.1.100), encoded by ERR2221096.contigs.RAST.CDS.241 or ERR2221096.contigs.RAST.CDS.374 or ERR2221096.contigs.RAST.CDS.99 or ERR2221096.contigs.RAST.CDS.1692 or ERR2221096.contigs.RAST.CDS.452.
- 6-methyl-heptanoyl-ACP + H+ + Malonyl-[acyl-carrier protein] -> 8-methyl-3-oxo-nonanoyl-ACP + acyl carrier protein + CO2 in the cytoplasm. 6-methyl-heptanoyl-ACPmalonyl-[acyl-carrier-protein] C-acyltransferase (decarboxylating) (EC 2.3.1.41), encoded by ERR2221096.contigs.RAST.CDS.1688 and ERR2221096.contigs.RAST.CDS.1693.
- 8-methyl-3-oxo-nonanoyl-ACP + H+ + NADPH <-> 8-methyl-3-hydroxy-nonanoyl-ACP + NADP+ in the cytoplasm. 8-methyl-3-oxo-nonanoyl-ACPNADP+ oxidoreductase (EC 1.1.1.100), encoded by ERR2221096.contigs.RAST.CDS.241 or ERR2221096.contigs.RAST.CDS.374 or ERR2221096.contigs.RAST.CDS.99 or ERR2221096.contigs.RAST.CDS.1692 or ERR2221096.contigs.RAST.CDS.452.
- H+ + Hexanoyl-ACP (n-C6:0ACP) + Malonyl-[acyl-carrier protein] -> 3-Oxooctanoyl-[acyl-carrier protein] + acyl carrier protein + CO2 in the cytoplasm. 3-oxoacyl-[acyl-carrier-protein] synthase (n-C8:0) (EC 2.3.1.41), encoded by ERR2221096.contigs.RAST.CDS.1693 and ERR2221096.contigs.RAST.CDS.1688.
- 3-Oxooctanoyl-[acyl-carrier protein] + H+ + NADPH <-> (R)-3-Hydroxyoctanoyl-[acyl-carrier protein] + NADP+ in the cytoplasm. 3-oxoacyl-[acyl-carrier-protein] reductase (n-C8:0) (EC 1.1.1.100), encoded by ERR2221096.contigs.RAST.CDS.452 or ERR2221096.contigs.RAST.CDS.1692 or ERR2221096.contigs.RAST.CDS.374 or ERR2221096.contigs.RAST.CDS.99 or ERR2221096.contigs.RAST.CDS.241.
- 8-methyl-nonanoyl-ACP + H+ + Malonyl-[acyl-carrier protein] -> 10-methyl-3-oxo-undecanoyl-ACP + acyl carrier protein + CO2 in the cytoplasm. 8-methyl-nonanoyl-ACPmalonyl-[acyl-carrier-protein] C-acyltransferase (decarboxylating) (EC 2.3.1.41), encoded by ERR2221096.contigs.RAST.CDS.1693 and ERR2221096.contigs.RAST.CDS.1688.
- 10-methyl-3-oxo-undecanoyl-ACP + H+ + NADPH <-> 10-methyl-3-hydroxy-undecanoyl-ACP + NADP+ in the cytoplasm. 10-methyl-3-oxo-undecanoyl-ACPNADP+ oxidoreductase (EC 1.1.1.100), encoded by ERR2221096.contigs.RAST.CDS.99 or ERR2221096.contigs.RAST.CDS.374 or ERR2221096.contigs.RAST.CDS.1692 or ERR2221096.contigs.RAST.CDS.452 or ERR2221096.contigs.RAST.CDS.241.
- Acetyl-ACP + H+ + Malonyl-[acyl-carrier protein] -> acyl carrier protein + Acetoacetyl-ACP + CO2 in the cytoplasm. beta-ketoacyl-ACP synthase (EC 2.3.1.41), encoded by ERR2221096.contigs.RAST.CDS.1693 and ERR2221096.contigs.RAST.CDS.1688.
- Acetoacetyl-ACP + H+ + NADPH <-> (3R)-3-Hydroxyacyl-[acyl-carrier protein] + NADP+ in the cytoplasm. 3-oxoacyl-[acyl-carrier-protein] reductase (n-C4:0) (EC 1.1.1.100), encoded by ERR2221096.contigs.RAST.CDS.241 or ERR2221096.contigs.RAST.CDS.374 or ERR2221096.contigs.RAST.CDS.99 or ERR2221096.contigs.RAST.CDS.1692 or ERR2221096.contigs.RAST.CDS.452.

Subsystem: Fatty acid synthesis